Pyrimidine metabolism in an organism or community that the file does not name
Subsystem of LUCA_WC (jnsturgis/LUCA_model), a genome-scale metabolic model of an organism or community that the file does not name. It holds 16 reactions.
The model file names no subsystems; reactions are grouped by the subsystem or pathway that their identifiers have in BiGG, VMH, KEGG or MetaCyc, so a group may be only a fragment of its pathway.

1. KEGG R02325 (R02325), EC 3.5.4.13
   dCTP + H2O → dUTP + Ammonia  (compartment i)

2. KEGG R02100 (R02100), EC 3.6.1.23
   dUTP + H2O → dUMP + Diphosphate  (compartment i)

3. KEGG R02101 (R02101), EC 2.1.1.45
   dUMP + 5,10-Methylenetetrahydrofolate → Dihydrofolate + dTMP  (compartment i)

4. KEGG R02094 (R02094), EC 2.7.4.9
   ATP + dTMP ⇌ ADP + dTDP  (compartment i)

5. KEGG R02093 (R02093), EC 2.7.4.6
   ATP + dTDP ⇌ ADP + dTTP  (compartment i)

6. KEGG R00575 (R00575), EC 6.3.5.5
   2 ATP + L-Glutamine + HCO3- + H2O + H+ → 2 ADP + Orthophosphate + L-Glutamate + Carbamoyl phosphate  (compartment i)

7. KEGG R01397 (R01397), EC 2.1.3.2
   Carbamoyl phosphate + L-Aspartate → Orthophosphate + N-Carbamoyl-L-aspartate  (compartment i)

8. KEGG R01993 (R01993), EC 3.5.2.3
   N-Carbamoyl-L-aspartate ⇌ (S)-Dihydroorotate + H2O  (compartment i)

9. KEGG R01867 (R01867), EC 1.3.98.1
   (S)-Dihydroorotate + Fumarate → Orotate + Succinate  (compartment i)

10. KEGG R01870 (R01870), EC 2.4.2.10
   Orotate + 5-Phospho-alpha-D-ribose 1-diphosphate ⇌ Orotidine 5'-phosphate + Diphosphate  (compartment i)

11. KEGG R00965 (R00965), EC 4.1.1.23
   Orotidine 5'-phosphate → UMP + CO2  (compartment i)

12. KEGG R00158 (R00158), EC 2.7.4.4
   ATP + UMP ⇌ ADP + UDP  (compartment i)

13. KEGG R01869 (R01869), EC 1.3.1.14
   (S)-Dihydroorotate + NAD+ ⇌ Orotate + H+ + NADH  (compartment i)

14. KEGG R00156 (R00156), EC 2.7.4.6
   ATP + UDP ⇌ ADP + UTP  (compartment i)

15. KEGG R00573 (R00573), EC 6.3.4.2
   ATP + UTP + L-Glutamine + H2O → ADP + Orthophosphate + CTP + L-Glutamate  (compartment i)

16. KEGG R00571 (R00571), EC 6.3.4.2
   ATP + UTP + Ammonia ⇌ ADP + Orthophosphate + CTP  (compartment i)